diel_rice_poolman_model (LucianaMartins26/DielModels): genome-scale metabolic model of an organism or community that the file does not name
File diel_rice_poolman_model.xml in the GitHub repository LucianaMartins26/DielModels.

The model has 3626 reactions, 3097 metabolites and 0 genes. Metabolites by compartment: defaultCompartment Day 1535, defaultCompartment Night 1535, storage Pool 27.
The model file names no subsystems; reactions are grouped by the subsystem or pathway that their identifiers have in BiGG, VMH, KEGG or MetaCyc, so a group may be only a fragment of its pathway.

Subsystems (reactions, genes):
- Reactions with no subsystem: 3470, 0
- Exchange and demand reactions: 102, 0
- Transport: 54, 0